Ralstonia_solanacearum_GMI1000_SEED_model (yw595/SEED): Exchange and demand reactions
Organism: Ralstonia pseudosolanacearum GMI1000
88 reactions.

Boundary reactions, extracellular, both ways: L-Methionine S-oxide; Urea; Thiamin; Na+_Na; H2S2O3; Sorbitol; L-Isoleucine; HYXN; Maltose; Vitamin B12r; Ca2+; H2O; D-Glucose; Glucuronate; Fumarate; GLUM; L-Lactate; L-Methionine; Sulfate; MOPS; Succinate; D-Fructose; Thyminose; L-Glutamate; Amylotriose; D-Ribose; Uracil; ethanesulfonate; Sucrose; Vitamin B12; L-Aspartate; L-Valine; Phosphate; Nitrite; 4-Hydroxy-benzylalcohol; NH3; Dulcose; L-Lysine; D-Methionine; 5-Methylthio-D-ribose; Cytosine; Fe2+; Mn2+; Mg_Mg; D-Mannose; D-Mannitol; Taurine; H+; Zn2+; Arsenite; Co2+; Xylose; D-Glucarate; L-Leucine; L-Proline; butanesulfonate; O2; Cu2+; methanesulfonate; Cd2+; Molybdate; Hg2+; CO2; Cbl; Isethionate; Sulfoacetate; K+; Arsenate; L-methionine R-oxide; D-Galacturonate; Glycerol-3-phosphate; Spermidine; BET; D-Mucic acid; Cl-; TRHL; Maltohexaose; L-Arabinose; fe3; N-Acetyl-D-glucosamine; Allantoin; Putrescine; Nitrate; Pb; N-Acetyl-D-mannosamine; L-Cysteate; hexanesulfonate.
Boundary reactions, cytosol, both ways: Biomass.